2702.488 (emmamglass/bacterialvaginosis_interactions): Exchange and demand reactions
Organism: Gardnerella vaginalis
71 reactions.

Boundary reactions, extracellular, both ways: dAMP; Catechol; Sphinganine 1-phosphate; Tetrathionate; Verbascose; Sulfate; Na+; Ala-Ala; Quinolinate; TPP; Dethiobiotin; Selenite; Citrate; L-ala-L-his; Oxaloacetate; FADH2; Selenocysteine; Acetyl-ACP; Co3+; K+; L-Prolinylglycine; Cl-; Selenate; UDP-N-acetylglucosamine; Mg; tetracosanoate; fe3; Ca2+; 3-Methyl-2-oxobutanoate; Mn2+; L-alanine-D-glutamate-meso-2,6-diaminoheptanedioate-D-alanine; 3MOP; 5-Methyltetrahydrofolate; Farnesyldiphosphate; hexadecanoyl-acp; L-met-L-ala; L-ala-L-leu; Malonyl-CoA; L-ala-L-gln; fructoselysine; Farnesylfarnesylgeraniol; Tetradecenoyl-CoA; L-Malate; H2O; H+; Sulfite; methymenaquinol 7; L-Alanine; L-Arginine; L-Asparagine; L-Aspartate; L-Cysteine; L-Glutamine; L-Glutamate; Glycine; L-Histidine; L-Isoleucine; L-Leucine; L-Lysine; L-Methionine; L-Phenylalanine; L-Proline; L-Serine; L-Threonine; L-Tryptophan; L-Tyrosine; L-Valine; D-Glucose; Co2+; Fe2+.

Boundary reactions, cytosol, leaves the system: Biomass.